CoA synthesis in Tropheryma whipplei str. Twist
Subsystem of AGORA 1.03 Tropheryma whipplei str. Twist, a genome-scale metabolic model of Tropheryma whipplei str. Twist. It holds 12 reactions and 9 genes.

reaction | equation | compartment | EC | gene rule | PMID
ACPS1: acyl-carrier protein synthase | apoprotein + CoA → acyl carrier protein + H+ + adenosine 3,5-bismonophosphate(4-) | cytosol | 2.7.8.7 | unknown gene | -
r0578: ATP:Pantothenate 4-Phosphotransferase | ATP + pantetheine ⇌ ADP + H+ + Pantetheine 4-phosphate | cytosol | - | g.338.peg.271 | -
PTPAT: Phosphopantetheine Adenylyltransferase (Ec 2.7.7.3) | ATP + H+ + Pantetheine 4-phosphate → Dephospho-CoA + Diphosphate | cytosol | - | 203267.1.peg.565 | -
DPCOAK: Dephospho Coenzyme A Kinase | ATP + Dephospho-CoA → ADP + CoA + H+ | cytosol | 2.7.1.24 | 203267.1.peg.294 | -
2DHPL: 2 dehydropantoate formaldehyde lyase 3 methyl 2 oxobutanoate forming | 2-Dehydropantoate ⇌ 3-methyl-2-oxobutanoate + formaldehyde | cytosol | - | g.338.peg.415 | -
MOHMT: 3-methyl-2-oxobutanoate hydroxymethyltransferase | 3-methyl-2-oxobutanoate + H2O + 5,10-Methylenetetrahydrofolate → 2-Dehydropantoate + 5,6,7,8-Tetrahydrofolate | cytosol | 2.1.2.11 | 203267.1.peg.260 | -
DPRr: 2 dehydropantoate 2 reductase | 2-Dehydropantoate + H+ + NADPH ⇌ NADP+ + (R)-Pantoate | cytosol | - | - | -
PANTS: pantothenate synthase | beta-alanine + ATP + (R)-Pantoate → AMP + H+ + (R)-Pantothenate + Diphosphate | cytosol | 6.3.2.1 | 203267.1.peg.63 | -
PNTK: Pantothenate Kinase | ATP + (R)-Pantothenate → D-4-Phosphopantothenate + ADP + H+ | cytosol | 2.7.1.33 | 203267.1.peg.147 | -
PPNCL3: Phosphopantothenate-Cysteine Ligase | D-4-Phosphopantothenate + ATP + L-cysteine → N-((R)-4-Phosphopantothenoyl)-L-cysteine + AMP + H+ + Diphosphate | cytosol | 6.3.2, 6.3.2.5 | 203267.1.peg.361 | -
PPCDC: Phosphopantothenoylcysteine Decarboxylase | N-((R)-4-Phosphopantothenoyl)-L-cysteine + H+ → CO2 + Pantetheine 4-phosphate | cytosol | 4.1.1.36 | 203267.1.peg.361 | -
r0671: (R)-4-Phosphopantothenate:L-Cysteine Ligase Ec:6.3.2.5 | D-4-Phosphopantothenate + CTP + L-cysteine → N-((R)-4-Phosphopantothenoyl)-L-cysteine + CMP + H+ + Diphosphate | cytosol | - | g.338.peg.954 | -

Genes: g.338.peg.415, 203267.1.peg.294, 203267.1.peg.260, 203267.1.peg.63, 203267.1.peg.147, 203267.1.peg.361, 203267.1.peg.565, g.338.peg.271, g.338.peg.954